Butanoate metabolism in Saccharomyces cerevisiae S288C
Subsystem of The Consensus Genome-Scale Metabolic Model of Yeast (hongzhonglu/digital_cell_course), a genome-scale metabolic model of Saccharomyces cerevisiae S288C. It holds 4 reactions and 5 genes.

reaction | equation | compartment | EC | gene rule | PMID
(R,R)-butanediol dehydrogenase | (R,R)-2,3-butanediol + NAD ⇌ (R)-acetoin + H+ + NADH | cytoplasm | 1.1.1.4 | BDH1 [YAL060W] | -
acetaldehyde condensation | 2 acetaldehyde → (R)-acetoin | cytoplasm | 4.1.1.-, 4.1.1.1, 4.1.1.43, 4.1.1.74 | PDC6 [YGR087C] or PDC1 [YLR044C] or PDC5 [YLR134W] | 12902239
Acetoacetate:CoA ligase (AMP-forming) | ATP + CoA + acetoacetate → acetoacetyl-CoA + AMP + diphosphate | cytoplasm | 6.2.1.16 | - | -
meso-2,3-butanediol dehydrogenase | NAD + meso-2,3-butanediol ⇌ H+ + NADH + acetoin | cytoplasm | 1.1.1.- | BDH2 [YAL061W] or BDH1 [YAL060W] | -

Genes: BDH1, PDC6, PDC1, PDC5, BDH2